NT5040 (franciscozorrilla/melanie_screen_GEMs): Amino acids and related molecules
Organism: an organism or community that the file does not name
6 reactions and 3 genes.
The model file names no subsystems; reactions are grouped by the subsystem or pathway that their identifiers have in BiGG, VMH, KEGG or MetaCyc, so a group may be only a fragment of its pathway.

1. Dihydroxy acid dehydratase  2 3 dihydroxy 3 methylpentanoate (DHAD3)
   (R)-2,3-Dihydroxy-3-methylpentanoate => H2O + R 2 Oxo 3 methylpentanoate  (cytosol)
   Genes: NZ_DS499516_1_219

2. Isoleucine dehydrogenase (ILEDHr), EC 1.4.1.20, 1.4.1.9
   H2O + L-Isoleucine + Nicotinamide adenine dinucleotide <=> H+ + Nicotinamide adenine dinucleotide - reduced + Ammonium + R 2 Oxo 3 methylpentanoate  (cytosol)

3. L methionine R oxide reductase  trdrd (METSR_R1)
   Reduced thioredoxin + L methionine R oxide => H2O + L-Methionine + Oxidized thioredoxin  (cytosol)

4. L methionine S oxide reductase  trdrd (METSR_S1), EC 1.8.4.13, 1.8.4.14
   Reduced thioredoxin + L Methionine S oxide => H2O + L-Methionine + Oxidized thioredoxin  (cytosol)

5. Ornithine carbamoyltransferase (OCBT_1), EC 2.1.3.3
   Carbamoyl phosphate + L Ornithine <=> L-Citrulline + H+ + Phosphate  (cytosol)
   Genes: NZ_DS499516_1_28

6. Phosphoribosyl AMP cyclohydrolase (PRAMPC_1), EC 3.5.4.19
   H+ + H2O + 1-(5-Phosphoribosyl)-AMP => 1-(5-Phosphoribosyl)-5-[(5-phosphoribosylamino)methylideneamino]imidazole-4-carboxamide  (cytosol)
   Genes: NZ_DS499541_1_67

Genes: NZ_DS499516_1_219, NZ_DS499516_1_28, NZ_DS499541_1_67